One subsystem of BiGGr 562_19193, a genome-scale metabolic model of Escherichia coli (genome 562.19193): 18 reactions and 32 genes.
The model file names no subsystems; reactions are grouped by the subsystem or pathway that their identifiers have in BiGG, VMH, KEGG or MetaCyc, so a group may be only a fragment of its pathway.

1. Glucose-1-phosphatase, EC 3.1.3.10
   D-glucopyranose 1-phosphate(2-) + H2O → D-glucopyranose + phosphate  (cytosol)
   Genes: JJELMMLE_02440 or JJELMMLE_04263 or JJELMMLE_04074

2. hexokinase (D-glucose:ATP), EC 2.7.1.1, 2.7.1.2
   ATP(4-) + D-glucopyranose → ADP(3-) + D-glucopyranose 6-phosphate(2-) + hydron  (cytosol)
   Genes: JJELMMLE_02591
   Rhea 17825

3. pyruvate kinase, EC 2.7.1.40
   ADP(3-) + hydron + phosphonatoenolpyruvate → ATP(4-) + pyruvate  (cytosol)
   Genes: JJELMMLE_01966 or JJELMMLE_01785
   Rhea 18157

4. glucose-1-phosphate adenylyltransferase, EC 2.7.7.27
   ATP(4-) + D-glucopyranose 1-phosphate(2-) + hydron → ADP alpha-D-glucoside(2-) + diphosphate(3-)  (cytosol)
   Genes: JJELMMLE_03786

5. phosphoenolpyruvate synthase, EC 2.7.9.2
   ATP(4-) + H2O + pyruvate → adenosine 5'-monophosphate(2-) + 2 hydron + phosphonatoenolpyruvate + phosphate  (cytosol)
   Genes: JJELMMLE_01811
   Rhea 11364

6. glyceraldehyde-3-phosphate dehydrogenase, EC 1.2.1.12, 1.2.1.59
   glyceraldehyde 3-phosphate(2-) + NAD(1-) + phosphate ⇌ 3-phosphonato-D-glyceroyl phosphate(4-) + hydron + NADH(2-)  (cytosol)
   Genes: JJELMMLE_01888 or JJELMMLE_01492

7. phosphoglycerate kinase, EC 2.7.2.3
   3-phosphonato-D-glycerate(3-) + ATP(4-) ⇌ 3-phosphonato-D-glyceroyl phosphate(4-) + ADP(3-)  (cytosol)
   Genes: JJELMMLE_03182
   Rhea 14801

8. enolase, EC 4.2.1.11
   2-phosphonato-D-glycerate(3-) ⇌ H2O + phosphonatoenolpyruvate  (cytosol)
   Genes: JJELMMLE_03008
   Rhea 10164

9. phosphofructokinase, EC 2.7.1.11
   ATP(4-) + beta-D-fructofuranose 6-phosphate(2-) → ADP(3-) + beta-D-fructofuranose 1,6-bisphosphate(4-) + hydron  (cytosol)
   Genes: JJELMMLE_04301 or JJELMMLE_01830
   Rhea 16109

10. fructose-bisphosphatase, EC 3.1.3.11
   beta-D-fructofuranose 1,6-bisphosphate(4-) + H2O → beta-D-fructofuranose 6-phosphate(2-) + phosphate  (cytosol)
   Genes: JJELMMLE_04658 or JJELMMLE_04310 or JJELMMLE_03186 or JJELMMLE_04074
   Rhea 11064

11. glucose-6-phosphate isomerase, EC 5.3.1.9
   D-glucopyranose 6-phosphate(2-) ⇌ beta-D-fructofuranose 6-phosphate(2-)  (cytosol)
   Genes: JJELMMLE_04417

12. fructose 6-phosphate aldolase, EC 4.1.2
   beta-D-fructofuranose 6-phosphate(2-) ⇌ dihydroxyacetone + glyceraldehyde 3-phosphate(2-)  (cytosol)
   Genes: JJELMMLE_00877 or JJELMMLE_04335

13. fructose-bisphosphate aldolase, EC 4.1.2.13
   beta-D-fructofuranose 1,6-bisphosphate(4-) ⇌ glycerone phosphate(2-) + glyceraldehyde 3-phosphate(2-)  (cytosol)
   Genes: JJELMMLE_03181 or JJELMMLE_02237

14. triose-phosphate isomerase, EC 5.3.1.1
   glycerone phosphate(2-) ⇌ glyceraldehyde 3-phosphate(2-)  (cytosol)
   Genes: JJELMMLE_04304

15. pyruvate dehydrogenase, EC 1.2.1, 1.2.1.51, 1.2.4.1
   coenzyme A(4-) + NAD(1-) + pyruvate → acetyl-CoA(4-) + CO2 + NADH(2-)  (cytosol)
   Genes: JJELMMLE_00111 and JJELMMLE_00112 and JJELMMLE_00110
   Rhea 28042

16. glucose-6-phosphate phosphatase, EC 3.1.3.58, 3.1.3.9
   D-glucopyranose 6-phosphate(2-) + H2O → D-glucopyranose + phosphate  (cytosol)
   Genes: JJELMMLE_00874 or JJELMMLE_04204 or JJELMMLE_02440
   Rhea 16689

17. Glucose-1-phosphatase, EC 3.1.3.10
   D-glucopyranose 1-phosphate(2-) + H2O → D-glucopyranose + phosphate  (periplasm)
   Genes: JJELMMLE_01060 or JJELMMLE_00387

18. phosphoglycerate mutase, EC 5.4.2.1, 5.4.2.11, 5.4.2.12
   2-phosphonato-D-glycerate(3-) ⇌ 3-phosphonato-D-glycerate(3-)  (cytosol)
   Genes: JJELMMLE_00804 or JJELMMLE_03990
   Rhea 15901

Genes: JJELMMLE_04658, JJELMMLE_04310, JJELMMLE_03186, JJELMMLE_04074, JJELMMLE_03786, JJELMMLE_01966, JJELMMLE_01785, JJELMMLE_02440, JJELMMLE_04263, JJELMMLE_03008, JJELMMLE_03181, JJELMMLE_02237, JJELMMLE_01811, JJELMMLE_04417, JJELMMLE_03182, JJELMMLE_00877, JJELMMLE_04335, JJELMMLE_01888, JJELMMLE_01492, JJELMMLE_02591, JJELMMLE_00111, JJELMMLE_00112, JJELMMLE_00110, JJELMMLE_00874, JJELMMLE_04204, JJELMMLE_01060, JJELMMLE_00387, JJELMMLE_04301, JJELMMLE_01830, JJELMMLE_00804, JJELMMLE_03990, JJELMMLE_04304

Subsystem: Glycolysis / Gluconeogenesis